Transport [c, e] in Saccharomyces cerevisiae S288C (part 4 of 4)
Subsystem of RBA model of TFA model of The Consensus Genome-Scale Metabolic Model of Yeast (SchubertP/DeleteriousGenes), a genome-scale metabolic model of Saccharomyces cerevisiae S288C. It holds 625 reactions and 118 genes.

- acetoacetate [cytoplasm] -> acetoacetate [extracellular] + flux reverse coupling for R_tx_acac_e2c [cytoplasm] + rev efficiency tx_acac_e2c_enzyme [cytoplasm]. Acetoacetate transport via diffusion (rev), encoded by AQR1. MetaNetX MNXR95208.
- carbamoyl phosphate [extracellular] -> carbamoyl phosphate [cytoplasm] + flux forward coupling for R_tx_cbp_e2c [cytoplasm]. carbamoyl phosphate nuclear transport via diffusion, no gene assigned. MetaNetX MNXR96488.
- carbamoyl phosphate [cytoplasm] -> carbamoyl phosphate [extracellular] + flux reverse coupling for R_tx_cbp_e2c [cytoplasm]. carbamoyl phosphate nuclear transport via diffusion (rev), no gene assigned. MetaNetX MNXR96488.
- citrate [extracellular] -> citrate [cytoplasm] + flux forward coupling for R_tx_cit_e2c [cytoplasm]. citrate transport, no gene assigned. MetaNetX MNXR96756.
- citrate [cytoplasm] -> citrate [extracellular] + flux reverse coupling for R_tx_cit_e2c [cytoplasm]. citrate transport (rev), no gene assigned. MetaNetX MNXR96756.
- 7,8-diaminononanoate [extracellular] -> 7,8-diaminononanoate [cytoplasm] + flux forward coupling for R_tx_dann_e2c [cytoplasm]. 7,8-diaminononanoate transport, no gene assigned.
- 7,8-diaminononanoate [cytoplasm] -> 7,8-diaminononanoate [extracellular] + flux reverse coupling for R_tx_dann_e2c [cytoplasm]. 7,8-diaminononanoate transport (rev), no gene assigned.
- ergosta-5,7,22,24(28)-tetraen-3beta-ol [extracellular] -> ergosta-5,7,22,24(28)-tetraen-3beta-ol [cytoplasm] + flux forward coupling for R_tx_ergtetrol_e2c [cytoplasm]. ergosta-5,7,22,24(28)-tetraen-3beta-ol transport, no gene assigned. MetaNetX MNXR97951.
- ergosta-5,7,22,24(28)-tetraen-3beta-ol [cytoplasm] -> ergosta-5,7,22,24(28)-tetraen-3beta-ol [extracellular] + flux reverse coupling for R_tx_ergtetrol_e2c [cytoplasm]. ergosta-5,7,22,24(28)-tetraen-3beta-ol transport (rev), no gene assigned. MetaNetX MNXR97951.
- ethyl octanoate [cytoplasm] -> ethyl octanoate [extracellular] + flux forward coupling for R_tx_eth_c2e [cytoplasm]. ethyl octanoate transport, no gene assigned.
- ethyl octanoate [extracellular] -> ethyl octanoate [cytoplasm] + flux reverse coupling for R_tx_eth_c2e [cytoplasm]. ethyl octanoate transport (rev), no gene assigned.
- D-glucose 1-phosphate [extracellular] -> D-glucose 1-phosphate [cytoplasm] + flux forward coupling for R_tx_g1p_e2c [cytoplasm]. D-glucose 1-phosphate transport via diffusion, no gene assigned. MetaNetX MNXR99849.
- D-glucose 1-phosphate [cytoplasm] -> D-glucose 1-phosphate [extracellular] + flux reverse coupling for R_tx_g1p_e2c [cytoplasm]. D-glucose 1-phosphate transport via diffusion (rev), no gene assigned. MetaNetX MNXR99849.
- D-glucose 6-phosphate [extracellular] -> D-glucose 6-phosphate [cytoplasm] + flux forward coupling for R_tx_g6p_e2c [cytoplasm]. D-glucose 6-phosphate transport, no gene assigned. MetaNetX MNXR99915.
- D-glucose 6-phosphate [cytoplasm] -> D-glucose 6-phosphate [extracellular] + flux reverse coupling for R_tx_g6p_e2c [cytoplasm]. D-glucose 6-phosphate transport (rev), no gene assigned. MetaNetX MNXR99915.
- glycerol 1-phosphate [extracellular] -> glycerol 1-phosphate [cytoplasm] + flux forward coupling for R_tx_glyc1p_e2c [cytoplasm]. glycerol 1-phosphate transport, no gene assigned.
- glycerol 1-phosphate [cytoplasm] -> glycerol 1-phosphate [extracellular] + flux reverse coupling for R_tx_glyc1p_e2c [cytoplasm]. glycerol 1-phosphate transport (rev), no gene assigned.
- D-mannose 6-phosphate [extracellular] -> D-mannose 6-phosphate [cytoplasm] + flux forward coupling for R_tx_man6p_e2c [cytoplasm]. Mannose 6-phosphate transport via diffusion (extracellular to periplasm), no gene assigned. MetaNetX MNXR101385.
- D-mannose 6-phosphate [cytoplasm] -> D-mannose 6-phosphate [extracellular] + flux reverse coupling for R_tx_man6p_e2c [cytoplasm]. Mannose 6-phosphate transport via diffusion (extracellular to periplasm) (rev), no gene assigned. MetaNetX MNXR101385.
- myo-inositol hexakisphosphate [extracellular] -> myo-inositol hexakisphosphate [cytoplasm] + flux forward coupling for R_tx_minohp_e2c [cytoplasm]. myo-inositol phosphate transport via diffusion (extracellular to periplasm), no gene assigned. MetaNetX MNXR101585.
- myo-inositol hexakisphosphate [cytoplasm] -> myo-inositol hexakisphosphate [extracellular] + flux reverse coupling for R_tx_minohp_e2c [cytoplasm]. myo-inositol phosphate transport via diffusion (extracellular to periplasm) (rev), no gene assigned. MetaNetX MNXR101585.
- propanal [cytoplasm] -> propanal [extracellular] + flux forward coupling for R_tx_ppal_c2e [cytoplasm]. propanal transport, cytosol, no gene assigned.
- propanal [extracellular] -> propanal [cytoplasm] + flux reverse coupling for R_tx_ppal_c2e [cytoplasm]. propanal transport, cytosol (rev), no gene assigned.
- propanol [cytoplasm] -> propanol [extracellular] + flux forward coupling for R_tx_ppoh_c2e [cytoplasm]. 1-propyl alcohol transport, cytosol, no gene assigned.
- propanol [extracellular] -> propanol [cytoplasm] + flux reverse coupling for R_tx_ppoh_c2e [cytoplasm]. 1-propyl alcohol transport, cytosol (rev), no gene assigned.
- tyrosol [cytoplasm] -> tyrosol [extracellular] + flux forward coupling for R_tx_s_4245_c2e [cytoplasm]. tyrosol transport, cytosol, no gene assigned.
- tyrosol [extracellular] -> tyrosol [cytoplasm] + flux reverse coupling for R_tx_s_4245_c2e [cytoplasm]. tyrosol transport, cytosol (rev), no gene assigned.
- benzyl acetate [cytoplasm] -> benzyl acetate [extracellular] + flux forward coupling for R_tx_s_4288_c2e [cytoplasm]. benzyl-acetate transport, no gene assigned.
- benzyl acetate [extracellular] -> benzyl acetate [cytoplasm] + flux reverse coupling for R_tx_s_4288_c2e [cytoplasm]. benzyl-acetate transport (rev), no gene assigned.
- tetrathionate [extracellular] -> tetrathionate [cytoplasm] + flux forward coupling for R_tx_tet_e2c [cytoplasm]. etrathionate transport via diffusion, no gene assigned. MetaNetX MNXR104796.
- tetrathionate [cytoplasm] -> tetrathionate [extracellular] + flux reverse coupling for R_tx_tet_e2c [cytoplasm]. etrathionate transport via diffusion (rev), no gene assigned. MetaNetX MNXR104796.
- UMP [extracellular] -> UMP [cytoplasm] + flux forward coupling for R_tx_ump_e2c [cytoplasm]. UMP transport, no gene assigned. MetaNetX MNXR105127.
- UMP [cytoplasm] -> UMP [extracellular] + flux reverse coupling for R_tx_ump_e2c [cytoplasm]. UMP transport (rev), no gene assigned. MetaNetX MNXR105127.
- D-arabinose [extracellular] -> D-arabinose [cytoplasm] + flux forward coupling for R_ARAB_Dt [cytoplasm] + fwd efficiency ARAB_Dt_iso1_enzyme [cytoplasm]. D-arabinose transport (iso1), encoded by HXT7.
- D-arabinose [cytoplasm] -> D-arabinose [extracellular] + flux reverse coupling for R_ARAB_Dt [cytoplasm] + rev efficiency ARAB_Dt_iso1_enzyme [cytoplasm]. D-arabinose transport (rev) (iso1), encoded by HXT7.
- D-arabinose [extracellular] -> D-arabinose [cytoplasm] + flux forward coupling for R_ARAB_Dt [cytoplasm] + fwd efficiency ARAB_Dt_iso2_enzyme [cytoplasm]. D-arabinose transport (iso2), encoded by HXT4.
- D-arabinose [cytoplasm] -> D-arabinose [extracellular] + flux reverse coupling for R_ARAB_Dt [cytoplasm] + rev efficiency ARAB_Dt_iso2_enzyme [cytoplasm]. D-arabinose transport (rev) (iso2), encoded by HXT4.
- L-arabinose [extracellular] -> L-arabinose [cytoplasm] + flux forward coupling for R_ARAB_Lt [cytoplasm] + fwd efficiency ARAB_Lt_iso1_enzyme [cytoplasm]. L-arabinoase transport (iso1), encoded by HXT7. MetaNetX MNXR135734.
- L-arabinose [cytoplasm] -> L-arabinose [extracellular] + flux reverse coupling for R_ARAB_Lt [cytoplasm] + rev efficiency ARAB_Lt_iso1_enzyme [cytoplasm]. L-arabinoase transport (rev) (iso1), encoded by HXT7. MetaNetX MNXR135734.
- L-arabinose [extracellular] -> L-arabinose [cytoplasm] + flux forward coupling for R_ARAB_Lt [cytoplasm] + fwd efficiency ARAB_Lt_iso2_enzyme [cytoplasm]. L-arabinoase transport (iso2), encoded by HXT4. MetaNetX MNXR135734.
- L-arabinose [cytoplasm] -> L-arabinose [extracellular] + flux reverse coupling for R_ARAB_Lt [cytoplasm] + rev efficiency ARAB_Lt_iso2_enzyme [cytoplasm]. L-arabinoase transport (rev) (iso2), encoded by HXT4. MetaNetX MNXR135734.
- 2-deoxy-D-ribose [extracellular] -> 2-deoxy-D-ribose [cytoplasm] + flux forward coupling for R_DRIBt [cytoplasm] + fwd efficiency DRIBt_iso1_enzyme [cytoplasm]. 2-deoxy-D-ribose transport (iso1), encoded by HXT7.
- 2-deoxy-D-ribose [cytoplasm] -> 2-deoxy-D-ribose [extracellular] + flux reverse coupling for R_DRIBt [cytoplasm] + rev efficiency DRIBt_iso1_enzyme [cytoplasm]. 2-deoxy-D-ribose transport (rev) (iso1), encoded by HXT7.
- 2-deoxy-D-ribose [extracellular] -> 2-deoxy-D-ribose [cytoplasm] + flux forward coupling for R_DRIBt [cytoplasm] + fwd efficiency DRIBt_iso2_enzyme [cytoplasm]. 2-deoxy-D-ribose transport (iso2), encoded by HXT4.
- 2-deoxy-D-ribose [cytoplasm] -> 2-deoxy-D-ribose [extracellular] + flux reverse coupling for R_DRIBt [cytoplasm] + rev efficiency DRIBt_iso2_enzyme [cytoplasm]. 2-deoxy-D-ribose transport (rev) (iso2), encoded by HXT4.
- episterol [extracellular] -> episterol [cytoplasm] + flux forward coupling for R_EPISTt [cytoplasm] + fwd efficiency EPISTt_iso1_enzyme [cytoplasm]. episterol transport (iso1), encoded by PDR11. PMID 12077145. MetaNetX MNXR97944.
- episterol [cytoplasm] -> episterol [extracellular] + flux reverse coupling for R_EPISTt [cytoplasm] + rev efficiency EPISTt_iso1_enzyme [cytoplasm]. episterol transport (rev) (iso1), encoded by PDR11. PMID 12077145. MetaNetX MNXR97944.
- episterol [extracellular] -> episterol [cytoplasm] + flux forward coupling for R_EPISTt [cytoplasm] + fwd efficiency EPISTt_iso2_enzyme [cytoplasm]. episterol transport (iso2), encoded by AUS1. PMID 12077145. MetaNetX MNXR97944.
- episterol [cytoplasm] -> episterol [extracellular] + flux reverse coupling for R_EPISTt [cytoplasm] + rev efficiency EPISTt_iso2_enzyme [cytoplasm]. episterol transport (rev) (iso2), encoded by AUS1. PMID 12077145. MetaNetX MNXR97944.
- ergosterol [extracellular] -> ergosterol [cytoplasm] + flux forward coupling for R_ERGSTt [cytoplasm] + fwd efficiency ERGSTt_iso1_enzyme [cytoplasm]. ergosterol transport (iso1), encoded by PDR11. PMID 12077145. MetaNetX MNXR97950.
- ergosterol [cytoplasm] -> ergosterol [extracellular] + flux reverse coupling for R_ERGSTt [cytoplasm] + rev efficiency ERGSTt_iso1_enzyme [cytoplasm]. ergosterol transport (rev) (iso1), encoded by PDR11. PMID 12077145. MetaNetX MNXR97950.
- ergosterol [extracellular] -> ergosterol [cytoplasm] + flux forward coupling for R_ERGSTt [cytoplasm] + fwd efficiency ERGSTt_iso2_enzyme [cytoplasm]. ergosterol transport (iso2), encoded by AUS1. PMID 12077145. MetaNetX MNXR97950.
- ergosterol [cytoplasm] -> ergosterol [extracellular] + flux reverse coupling for R_ERGSTt [cytoplasm] + rev efficiency ERGSTt_iso2_enzyme [cytoplasm]. ergosterol transport (rev) (iso2), encoded by AUS1. PMID 12077145. MetaNetX MNXR97950.
- fecosterol [extracellular] -> fecosterol [cytoplasm] + flux forward coupling for R_FECOSTt [cytoplasm] + fwd efficiency FECOSTt_iso1_enzyme [cytoplasm]. fecosterol transport (iso1), encoded by PDR11. PMID 12077145. MetaNetX MNXR99529.
- fecosterol [cytoplasm] -> fecosterol [extracellular] + flux reverse coupling for R_FECOSTt [cytoplasm] + rev efficiency FECOSTt_iso1_enzyme [cytoplasm]. fecosterol transport (rev) (iso1), encoded by PDR11. PMID 12077145. MetaNetX MNXR99529.
- fecosterol [extracellular] -> fecosterol [cytoplasm] + flux forward coupling for R_FECOSTt [cytoplasm] + fwd efficiency FECOSTt_iso2_enzyme [cytoplasm]. fecosterol transport (iso2), encoded by AUS1. PMID 12077145. MetaNetX MNXR99529.
- fecosterol [cytoplasm] -> fecosterol [extracellular] + flux reverse coupling for R_FECOSTt [cytoplasm] + rev efficiency FECOSTt_iso2_enzyme [cytoplasm]. fecosterol transport (rev) (iso2), encoded by AUS1. PMID 12077145. MetaNetX MNXR99529.
- glycerol [cytoplasm] -> glycerol [extracellular] + flux forward coupling for R_GLYCt [cytoplasm] + fwd efficiency GLYCt_iso1_enzyme [cytoplasm]. glycerol transport via channel (iso1), encoded by AQY3. MetaNetX MNXR100343.
- glycerol [extracellular] + H+ [extracellular] -> glycerol [cytoplasm] + H+ [cytoplasm] + flux forward coupling for R_GLYCt2 [cytoplasm] + fwd efficiency GLYCt2_iso1_enzyme [cytoplasm]. glycerol transport (iso1), encoded by STL1. PMID 15703210, 21623372. MetaNetX MNXR100344.
- glycerol [cytoplasm] -> glycerol [extracellular] + flux forward coupling for R_GLYCt [cytoplasm] + fwd efficiency GLYCt_iso2_enzyme [cytoplasm]. glycerol transport via channel (iso2), encoded by FPS1. MetaNetX MNXR100343.
- glycerol [extracellular] + H+ [extracellular] -> glycerol [cytoplasm] + H+ [cytoplasm] + flux forward coupling for R_GLYCt2 [cytoplasm] + fwd efficiency GLYCt2_iso2_enzyme [cytoplasm]. glycerol transport (iso2), encoded by GUP1. PMID 15703210, 21623372. MetaNetX MNXR100344.
- glycerol [extracellular] + H+ [extracellular] -> glycerol [cytoplasm] + H+ [cytoplasm] + flux forward coupling for R_GLYCt2 [cytoplasm] + fwd efficiency GLYCt2_iso3_enzyme [cytoplasm]. glycerol transport (iso3), encoded by GUP2. PMID 15703210, 21623372. MetaNetX MNXR100344.
- lanosterol [extracellular] -> lanosterol [cytoplasm] + flux forward coupling for R_LANOSTt [cytoplasm] + fwd efficiency LANOSTt_iso1_enzyme [cytoplasm]. lanosterol transport (iso1), encoded by PDR11. PMID 12077145. MetaNetX MNXR101014.
- lanosterol [cytoplasm] -> lanosterol [extracellular] + flux reverse coupling for R_LANOSTt [cytoplasm] + rev efficiency LANOSTt_iso1_enzyme [cytoplasm]. lanosterol transport (rev) (iso1), encoded by PDR11. PMID 12077145. MetaNetX MNXR101014.
- lanosterol [extracellular] -> lanosterol [cytoplasm] + flux forward coupling for R_LANOSTt [cytoplasm] + fwd efficiency LANOSTt_iso2_enzyme [cytoplasm]. lanosterol transport (iso2), encoded by AUS1. PMID 12077145. MetaNetX MNXR101014.
- lanosterol [cytoplasm] -> lanosterol [extracellular] + flux reverse coupling for R_LANOSTt [cytoplasm] + rev efficiency LANOSTt_iso2_enzyme [cytoplasm]. lanosterol transport (rev) (iso2), encoded by AUS1. PMID 12077145. MetaNetX MNXR101014.
- (R)-mevalonate [extracellular] -> (R)-mevalonate [cytoplasm] + flux forward coupling for R_MEV_Rt [cytoplasm] + fwd efficiency MEV_Rt_iso1_enzyme [cytoplasm]. (R)-mevalonate transport (iso1), encoded by JEN1. PMID 15215118. MetaNetX MNXR105406.
- (R)-mevalonate [cytoplasm] -> (R)-mevalonate [extracellular] + flux reverse coupling for R_MEV_Rt [cytoplasm] + rev efficiency MEV_Rt_iso1_enzyme [cytoplasm]. (R)-mevalonate transport (rev) (iso1), encoded by JEN1. PMID 15215118. MetaNetX MNXR105406.
- (R)-mevalonate [extracellular] -> (R)-mevalonate [cytoplasm] + flux forward coupling for R_MEV_Rt [cytoplasm] + fwd efficiency MEV_Rt_iso2_enzyme [cytoplasm]. (R)-mevalonate transport (iso2), encoded by AQR1. PMID 15215118. MetaNetX MNXR105406.
- (R)-mevalonate [cytoplasm] -> (R)-mevalonate [extracellular] + flux reverse coupling for R_MEV_Rt [cytoplasm] + rev efficiency MEV_Rt_iso2_enzyme [cytoplasm]. (R)-mevalonate transport (rev) (iso2), encoded by AQR1. PMID 15215118. MetaNetX MNXR105406.
- D-glucitol [extracellular] -> D-glucitol [cytoplasm] + flux forward coupling for R_SBT_Dt [cytoplasm] + fwd efficiency SBT_Dt_iso1_enzyme [cytoplasm]. D-sorbitol transport (iso1), encoded by HXT15. MetaNetX MNXR104288.
- D-glucitol [cytoplasm] -> D-glucitol [extracellular] + flux reverse coupling for R_SBT_Dt [cytoplasm] + rev efficiency SBT_Dt_iso1_enzyme [cytoplasm]. D-sorbitol transport (rev) (iso1), encoded by HXT15. MetaNetX MNXR104288.
- D-glucitol [extracellular] -> D-glucitol [cytoplasm] + flux forward coupling for R_SBT_Dt [cytoplasm] + fwd efficiency SBT_Dt_iso2_enzyme [cytoplasm]. D-sorbitol transport (iso2), encoded by HXT13. MetaNetX MNXR104288.
- D-glucitol [cytoplasm] -> D-glucitol [extracellular] + flux reverse coupling for R_SBT_Dt [cytoplasm] + rev efficiency SBT_Dt_iso2_enzyme [cytoplasm]. D-sorbitol transport (rev) (iso2), encoded by HXT13. MetaNetX MNXR104288.
- D-glucitol [extracellular] -> D-glucitol [cytoplasm] + flux forward coupling for R_SBT_Dt [cytoplasm] + fwd efficiency SBT_Dt_iso3_enzyme [cytoplasm]. D-sorbitol transport (iso3), encoded by HXT16. MetaNetX MNXR104288.
- D-glucitol [cytoplasm] -> D-glucitol [extracellular] + flux reverse coupling for R_SBT_Dt [cytoplasm] + rev efficiency SBT_Dt_iso3_enzyme [cytoplasm]. D-sorbitol transport (rev) (iso3), encoded by HXT16. MetaNetX MNXR104288.
- D-glucitol [extracellular] -> D-glucitol [cytoplasm] + flux forward coupling for R_SBT_Dt [cytoplasm] + fwd efficiency SBT_Dt_iso4_enzyme [cytoplasm]. D-sorbitol transport (iso4), encoded by HXT17. MetaNetX MNXR104288.
- D-glucitol [cytoplasm] -> D-glucitol [extracellular] + flux reverse coupling for R_SBT_Dt [cytoplasm] + rev efficiency SBT_Dt_iso4_enzyme [cytoplasm]. D-sorbitol transport (rev) (iso4), encoded by HXT17. MetaNetX MNXR104288.
- L-glucitol [extracellular] -> L-glucitol [cytoplasm] + flux forward coupling for R_SBT_Lt [cytoplasm] + fwd efficiency SBT_Lt_iso1_enzyme [cytoplasm]. L-sorbitol transport (iso1), encoded by HXT15. MetaNetX MNXR104289.
- L-glucitol [cytoplasm] -> L-glucitol [extracellular] + flux reverse coupling for R_SBT_Lt [cytoplasm] + rev efficiency SBT_Lt_iso1_enzyme [cytoplasm]. L-sorbitol transport (rev) (iso1), encoded by HXT15. MetaNetX MNXR104289.
- L-glucitol [extracellular] -> L-glucitol [cytoplasm] + flux forward coupling for R_SBT_Lt [cytoplasm] + fwd efficiency SBT_Lt_iso2_enzyme [cytoplasm]. L-sorbitol transport (iso2), encoded by HXT13. MetaNetX MNXR104289.
- L-glucitol [cytoplasm] -> L-glucitol [extracellular] + flux reverse coupling for R_SBT_Lt [cytoplasm] + rev efficiency SBT_Lt_iso2_enzyme [cytoplasm]. L-sorbitol transport (rev) (iso2), encoded by HXT13. MetaNetX MNXR104289.
- L-glucitol [extracellular] -> L-glucitol [cytoplasm] + flux forward coupling for R_SBT_Lt [cytoplasm] + fwd efficiency SBT_Lt_iso3_enzyme [cytoplasm]. L-sorbitol transport (iso3), encoded by HXT16. MetaNetX MNXR104289.
- L-glucitol [cytoplasm] -> L-glucitol [extracellular] + flux reverse coupling for R_SBT_Lt [cytoplasm] + rev efficiency SBT_Lt_iso3_enzyme [cytoplasm]. L-sorbitol transport (rev) (iso3), encoded by HXT16. MetaNetX MNXR104289.
- L-glucitol [extracellular] -> L-glucitol [cytoplasm] + flux forward coupling for R_SBT_Lt [cytoplasm] + fwd efficiency SBT_Lt_iso4_enzyme [cytoplasm]. L-sorbitol transport (iso4), encoded by HXT17. MetaNetX MNXR104289.
- L-glucitol [cytoplasm] -> L-glucitol [extracellular] + flux reverse coupling for R_SBT_Lt [cytoplasm] + rev efficiency SBT_Lt_iso4_enzyme [cytoplasm]. L-sorbitol transport (rev) (iso4), encoded by HXT17. MetaNetX MNXR104289.
- H+ [cytoplasm] + spermine [extracellular] -> H+ [extracellular] + spermine [cytoplasm] + flux forward coupling for R_SPRMt2i [cytoplasm] + fwd efficiency SPRMt2i_iso1_enzyme [cytoplasm]. spermine transport (iso1), encoded by TPO2. PMID 9920864. MetaNetX MNXR104501.
- H+ [extracellular] + spermine [cytoplasm] -> H+ [cytoplasm] + spermine [extracellular] + flux reverse coupling for R_SPRMt2i [cytoplasm] + rev efficiency SPRMt2i_iso1_enzyme [cytoplasm]. spermine transport (rev) (iso1), encoded by TPO2. PMID 9920864. MetaNetX MNXR104501.
- H+ [cytoplasm] + spermine [extracellular] -> H+ [extracellular] + spermine [cytoplasm] + flux forward coupling for R_SPRMt2i [cytoplasm] + fwd efficiency SPRMt2i_iso2_enzyme [cytoplasm]. spermine transport (iso2), encoded by TPO1. PMID 9920864. MetaNetX MNXR104501.
- H+ [extracellular] + spermine [cytoplasm] -> H+ [cytoplasm] + spermine [extracellular] + flux reverse coupling for R_SPRMt2i [cytoplasm] + rev efficiency SPRMt2i_iso2_enzyme [cytoplasm]. spermine transport (rev) (iso2), encoded by TPO1. PMID 9920864. MetaNetX MNXR104501.
- H+ [cytoplasm] + spermine [extracellular] -> H+ [extracellular] + spermine [cytoplasm] + flux forward coupling for R_SPRMt2i [cytoplasm] + fwd efficiency SPRMt2i_iso3_enzyme [cytoplasm]. spermine transport (iso3), encoded by TPO4. PMID 9920864. MetaNetX MNXR104501.
- H+ [extracellular] + spermine [cytoplasm] -> H+ [cytoplasm] + spermine [extracellular] + flux reverse coupling for R_SPRMt2i [cytoplasm] + rev efficiency SPRMt2i_iso3_enzyme [cytoplasm]. spermine transport (rev) (iso3), encoded by TPO4. PMID 9920864. MetaNetX MNXR104501.
- H+ [cytoplasm] + spermine [extracellular] -> H+ [extracellular] + spermine [cytoplasm] + flux forward coupling for R_SPRMt2i [cytoplasm] + fwd efficiency SPRMt2i_iso4_enzyme [cytoplasm]. spermine transport (iso4), encoded by TPO3. PMID 9920864. MetaNetX MNXR104501.
- H+ [extracellular] + spermine [cytoplasm] -> H+ [cytoplasm] + spermine [extracellular] + flux reverse coupling for R_SPRMt2i [cytoplasm] + rev efficiency SPRMt2i_iso4_enzyme [cytoplasm]. spermine transport (rev) (iso4), encoded by TPO3. PMID 9920864. MetaNetX MNXR104501.
- L-sorbose [extracellular] -> L-sorbose [cytoplasm] + flux forward coupling for R_SRB_Lt [cytoplasm] + fwd efficiency SRB_Lt_iso1_enzyme [cytoplasm]. L-sorbose transport (iso1), encoded by HXT15. MetaNetX MNXR104533.
- L-sorbose [cytoplasm] -> L-sorbose [extracellular] + flux reverse coupling for R_SRB_Lt [cytoplasm] + rev efficiency SRB_Lt_iso1_enzyme [cytoplasm]. L-sorbose transport (rev) (iso1), encoded by HXT15. MetaNetX MNXR104533.
- L-sorbose [extracellular] -> L-sorbose [cytoplasm] + flux forward coupling for R_SRB_Lt [cytoplasm] + fwd efficiency SRB_Lt_iso2_enzyme [cytoplasm]. L-sorbose transport (iso2), encoded by HXT7. MetaNetX MNXR104533.
- L-sorbose [cytoplasm] -> L-sorbose [extracellular] + flux reverse coupling for R_SRB_Lt [cytoplasm] + rev efficiency SRB_Lt_iso2_enzyme [cytoplasm]. L-sorbose transport (rev) (iso2), encoded by HXT7. MetaNetX MNXR104533.
- L-sorbose [extracellular] -> L-sorbose [cytoplasm] + flux forward coupling for R_SRB_Lt [cytoplasm] + fwd efficiency SRB_Lt_iso3_enzyme [cytoplasm]. L-sorbose transport (iso3), encoded by HXT6. MetaNetX MNXR104533.
- L-sorbose [cytoplasm] -> L-sorbose [extracellular] + flux reverse coupling for R_SRB_Lt [cytoplasm] + rev efficiency SRB_Lt_iso3_enzyme [cytoplasm]. L-sorbose transport (rev) (iso3), encoded by HXT6. MetaNetX MNXR104533.
- L-sorbose [extracellular] -> L-sorbose [cytoplasm] + flux forward coupling for R_SRB_Lt [cytoplasm] + fwd efficiency SRB_Lt_iso4_enzyme [cytoplasm]. L-sorbose transport (iso4), encoded by HXT3. MetaNetX MNXR104533.
- L-sorbose [cytoplasm] -> L-sorbose [extracellular] + flux reverse coupling for R_SRB_Lt [cytoplasm] + rev efficiency SRB_Lt_iso4_enzyme [cytoplasm]. L-sorbose transport (rev) (iso4), encoded by HXT3. MetaNetX MNXR104533.
- L-sorbose [extracellular] -> L-sorbose [cytoplasm] + flux forward coupling for R_SRB_Lt [cytoplasm] + fwd efficiency SRB_Lt_iso5_enzyme [cytoplasm]. L-sorbose transport (iso5), encoded by HXT13. MetaNetX MNXR104533.
- L-sorbose [cytoplasm] -> L-sorbose [extracellular] + flux reverse coupling for R_SRB_Lt [cytoplasm] + rev efficiency SRB_Lt_iso5_enzyme [cytoplasm]. L-sorbose transport (rev) (iso5), encoded by HXT13. MetaNetX MNXR104533.
- L-sorbose [extracellular] -> L-sorbose [cytoplasm] + flux forward coupling for R_SRB_Lt [cytoplasm] + fwd efficiency SRB_Lt_iso6_enzyme [cytoplasm]. L-sorbose transport (iso6), encoded by HXT10. MetaNetX MNXR104533.
- L-sorbose [cytoplasm] -> L-sorbose [extracellular] + flux reverse coupling for R_SRB_Lt [cytoplasm] + rev efficiency SRB_Lt_iso6_enzyme [cytoplasm]. L-sorbose transport (rev) (iso6), encoded by HXT10. MetaNetX MNXR104533.
- L-sorbose [extracellular] -> L-sorbose [cytoplasm] + flux forward coupling for R_SRB_Lt [cytoplasm] + fwd efficiency SRB_Lt_iso7_enzyme [cytoplasm]. L-sorbose transport (iso7), encoded by HXT4. MetaNetX MNXR104533.
- L-sorbose [cytoplasm] -> L-sorbose [extracellular] + flux reverse coupling for R_SRB_Lt [cytoplasm] + rev efficiency SRB_Lt_iso7_enzyme [cytoplasm]. L-sorbose transport (rev) (iso7), encoded by HXT4. MetaNetX MNXR104533.
- L-sorbose [extracellular] -> L-sorbose [cytoplasm] + flux forward coupling for R_SRB_Lt [cytoplasm] + fwd efficiency SRB_Lt_iso8_enzyme [cytoplasm]. L-sorbose transport (iso8), encoded by HXT5. MetaNetX MNXR104533.
- L-sorbose [cytoplasm] -> L-sorbose [extracellular] + flux reverse coupling for R_SRB_Lt [cytoplasm] + rev efficiency SRB_Lt_iso8_enzyme [cytoplasm]. L-sorbose transport (rev) (iso8), encoded by HXT5. MetaNetX MNXR104533.
- L-sorbose [extracellular] -> L-sorbose [cytoplasm] + flux forward coupling for R_SRB_Lt [cytoplasm] + fwd efficiency SRB_Lt_iso9_enzyme [cytoplasm]. L-sorbose transport (iso9), encoded by HXT8. MetaNetX MNXR104533.
- L-sorbose [cytoplasm] -> L-sorbose [extracellular] + flux reverse coupling for R_SRB_Lt [cytoplasm] + rev efficiency SRB_Lt_iso9_enzyme [cytoplasm]. L-sorbose transport (rev) (iso9), encoded by HXT8. MetaNetX MNXR104533.
- L-sorbose [extracellular] -> L-sorbose [cytoplasm] + flux forward coupling for R_SRB_Lt [cytoplasm] + fwd efficiency SRB_Lt_iso10_enzyme [cytoplasm]. L-sorbose transport (iso10), encoded by HXT9. MetaNetX MNXR104533.
- L-sorbose [cytoplasm] -> L-sorbose [extracellular] + flux reverse coupling for R_SRB_Lt [cytoplasm] + rev efficiency SRB_Lt_iso10_enzyme [cytoplasm]. L-sorbose transport (rev) (iso10), encoded by HXT9. MetaNetX MNXR104533.
- L-sorbose [extracellular] -> L-sorbose [cytoplasm] + flux forward coupling for R_SRB_Lt [cytoplasm] + fwd efficiency SRB_Lt_iso11_enzyme [cytoplasm]. L-sorbose transport (iso11), encoded by HXT16. MetaNetX MNXR104533.
- L-sorbose [cytoplasm] -> L-sorbose [extracellular] + flux reverse coupling for R_SRB_Lt [cytoplasm] + rev efficiency SRB_Lt_iso11_enzyme [cytoplasm]. L-sorbose transport (rev) (iso11), encoded by HXT16. MetaNetX MNXR104533.
- L-sorbose [extracellular] -> L-sorbose [cytoplasm] + flux forward coupling for R_SRB_Lt [cytoplasm] + fwd efficiency SRB_Lt_iso12_enzyme [cytoplasm]. L-sorbose transport (iso12), encoded by HXT17. MetaNetX MNXR104533.
- L-sorbose [cytoplasm] -> L-sorbose [extracellular] + flux reverse coupling for R_SRB_Lt [cytoplasm] + rev efficiency SRB_Lt_iso12_enzyme [cytoplasm]. L-sorbose transport (rev) (iso12), encoded by HXT17. MetaNetX MNXR104533.
- L-sorbose [extracellular] -> L-sorbose [cytoplasm] + flux forward coupling for R_SRB_Lt [cytoplasm] + fwd efficiency SRB_Lt_iso13_enzyme [cytoplasm]. L-sorbose transport (iso13), encoded by HXT11. MetaNetX MNXR104533.
- L-sorbose [cytoplasm] -> L-sorbose [extracellular] + flux reverse coupling for R_SRB_Lt [cytoplasm] + rev efficiency SRB_Lt_iso13_enzyme [cytoplasm]. L-sorbose transport (rev) (iso13), encoded by HXT11. MetaNetX MNXR104533.
- D-tagatose [extracellular] -> D-tagatose [cytoplasm] + flux forward coupling for R_TAGAT_Dt [cytoplasm] + fwd efficiency TAGAT_Dt_iso1_enzyme [cytoplasm]. D-tagatose uptake via diffusion (iso1), encoded by HXT15. MetaNetX MNXR104707.
- D-tagatose [cytoplasm] -> D-tagatose [extracellular] + flux reverse coupling for R_TAGAT_Dt [cytoplasm] + rev efficiency TAGAT_Dt_iso1_enzyme [cytoplasm]. D-tagatose uptake via diffusion (rev) (iso1), encoded by HXT15. MetaNetX MNXR104707.
- D-tagatose [extracellular] -> D-tagatose [cytoplasm] + flux forward coupling for R_TAGAT_Dt [cytoplasm] + fwd efficiency TAGAT_Dt_iso2_enzyme [cytoplasm]. D-tagatose uptake via diffusion (iso2), encoded by HXT7. MetaNetX MNXR104707.
- D-tagatose [cytoplasm] -> D-tagatose [extracellular] + flux reverse coupling for R_TAGAT_Dt [cytoplasm] + rev efficiency TAGAT_Dt_iso2_enzyme [cytoplasm]. D-tagatose uptake via diffusion (rev) (iso2), encoded by HXT7. MetaNetX MNXR104707.
- D-tagatose [extracellular] -> D-tagatose [cytoplasm] + flux forward coupling for R_TAGAT_Dt [cytoplasm] + fwd efficiency TAGAT_Dt_iso3_enzyme [cytoplasm]. D-tagatose uptake via diffusion (iso3), encoded by HXT6. MetaNetX MNXR104707.
- D-tagatose [cytoplasm] -> D-tagatose [extracellular] + flux reverse coupling for R_TAGAT_Dt [cytoplasm] + rev efficiency TAGAT_Dt_iso3_enzyme [cytoplasm]. D-tagatose uptake via diffusion (rev) (iso3), encoded by HXT6. MetaNetX MNXR104707.
- D-tagatose [extracellular] -> D-tagatose [cytoplasm] + flux forward coupling for R_TAGAT_Dt [cytoplasm] + fwd efficiency TAGAT_Dt_iso4_enzyme [cytoplasm]. D-tagatose uptake via diffusion (iso4), encoded by HXT3. MetaNetX MNXR104707.
- D-tagatose [cytoplasm] -> D-tagatose [extracellular] + flux reverse coupling for R_TAGAT_Dt [cytoplasm] + rev efficiency TAGAT_Dt_iso4_enzyme [cytoplasm]. D-tagatose uptake via diffusion (rev) (iso4), encoded by HXT3. MetaNetX MNXR104707.
- D-tagatose [extracellular] -> D-tagatose [cytoplasm] + flux forward coupling for R_TAGAT_Dt [cytoplasm] + fwd efficiency TAGAT_Dt_iso5_enzyme [cytoplasm]. D-tagatose uptake via diffusion (iso5), encoded by HXT13. MetaNetX MNXR104707.
- D-tagatose [cytoplasm] -> D-tagatose [extracellular] + flux reverse coupling for R_TAGAT_Dt [cytoplasm] + rev efficiency TAGAT_Dt_iso5_enzyme [cytoplasm]. D-tagatose uptake via diffusion (rev) (iso5), encoded by HXT13. MetaNetX MNXR104707.
- D-tagatose [extracellular] -> D-tagatose [cytoplasm] + flux forward coupling for R_TAGAT_Dt [cytoplasm] + fwd efficiency TAGAT_Dt_iso6_enzyme [cytoplasm]. D-tagatose uptake via diffusion (iso6), encoded by HXT10. MetaNetX MNXR104707.
- D-tagatose [cytoplasm] -> D-tagatose [extracellular] + flux reverse coupling for R_TAGAT_Dt [cytoplasm] + rev efficiency TAGAT_Dt_iso6_enzyme [cytoplasm]. D-tagatose uptake via diffusion (rev) (iso6), encoded by HXT10. MetaNetX MNXR104707.
- D-tagatose [extracellular] -> D-tagatose [cytoplasm] + flux forward coupling for R_TAGAT_Dt [cytoplasm] + fwd efficiency TAGAT_Dt_iso7_enzyme [cytoplasm]. D-tagatose uptake via diffusion (iso7), encoded by HXT4. MetaNetX MNXR104707.
- D-tagatose [cytoplasm] -> D-tagatose [extracellular] + flux reverse coupling for R_TAGAT_Dt [cytoplasm] + rev efficiency TAGAT_Dt_iso7_enzyme [cytoplasm]. D-tagatose uptake via diffusion (rev) (iso7), encoded by HXT4. MetaNetX MNXR104707.
- D-tagatose [extracellular] -> D-tagatose [cytoplasm] + flux forward coupling for R_TAGAT_Dt [cytoplasm] + fwd efficiency TAGAT_Dt_iso8_enzyme [cytoplasm]. D-tagatose uptake via diffusion (iso8), encoded by HXT1. MetaNetX MNXR104707.
- D-tagatose [cytoplasm] -> D-tagatose [extracellular] + flux reverse coupling for R_TAGAT_Dt [cytoplasm] + rev efficiency TAGAT_Dt_iso8_enzyme [cytoplasm]. D-tagatose uptake via diffusion (rev) (iso8), encoded by HXT1. MetaNetX MNXR104707.
- D-tagatose [extracellular] -> D-tagatose [cytoplasm] + flux forward coupling for R_TAGAT_Dt [cytoplasm] + fwd efficiency TAGAT_Dt_iso9_enzyme [cytoplasm]. D-tagatose uptake via diffusion (iso9), encoded by HXT5. MetaNetX MNXR104707.
- D-tagatose [cytoplasm] -> D-tagatose [extracellular] + flux reverse coupling for R_TAGAT_Dt [cytoplasm] + rev efficiency TAGAT_Dt_iso9_enzyme [cytoplasm]. D-tagatose uptake via diffusion (rev) (iso9), encoded by HXT5. MetaNetX MNXR104707.
- D-tagatose [extracellular] -> D-tagatose [cytoplasm] + flux forward coupling for R_TAGAT_Dt [cytoplasm] + fwd efficiency TAGAT_Dt_iso10_enzyme [cytoplasm]. D-tagatose uptake via diffusion (iso10), encoded by HXT8. MetaNetX MNXR104707.
- D-tagatose [cytoplasm] -> D-tagatose [extracellular] + flux reverse coupling for R_TAGAT_Dt [cytoplasm] + rev efficiency TAGAT_Dt_iso10_enzyme [cytoplasm]. D-tagatose uptake via diffusion (rev) (iso10), encoded by HXT8. MetaNetX MNXR104707.
- D-tagatose [extracellular] -> D-tagatose [cytoplasm] + flux forward coupling for R_TAGAT_Dt [cytoplasm] + fwd efficiency TAGAT_Dt_iso11_enzyme [cytoplasm]. D-tagatose uptake via diffusion (iso11), encoded by HXT9. MetaNetX MNXR104707.
- D-tagatose [cytoplasm] -> D-tagatose [extracellular] + flux reverse coupling for R_TAGAT_Dt [cytoplasm] + rev efficiency TAGAT_Dt_iso11_enzyme [cytoplasm]. D-tagatose uptake via diffusion (rev) (iso11), encoded by HXT9. MetaNetX MNXR104707.
- D-tagatose [extracellular] -> D-tagatose [cytoplasm] + flux forward coupling for R_TAGAT_Dt [cytoplasm] + fwd efficiency TAGAT_Dt_iso12_enzyme [cytoplasm]. D-tagatose uptake via diffusion (iso12), encoded by HXT16. MetaNetX MNXR104707.
- D-tagatose [cytoplasm] -> D-tagatose [extracellular] + flux reverse coupling for R_TAGAT_Dt [cytoplasm] + rev efficiency TAGAT_Dt_iso12_enzyme [cytoplasm]. D-tagatose uptake via diffusion (rev) (iso12), encoded by HXT16. MetaNetX MNXR104707.
- D-tagatose [extracellular] -> D-tagatose [cytoplasm] + flux forward coupling for R_TAGAT_Dt [cytoplasm] + fwd efficiency TAGAT_Dt_iso13_enzyme [cytoplasm]. D-tagatose uptake via diffusion (iso13), encoded by HXT2. MetaNetX MNXR104707.
- D-tagatose [cytoplasm] -> D-tagatose [extracellular] + flux reverse coupling for R_TAGAT_Dt [cytoplasm] + rev efficiency TAGAT_Dt_iso13_enzyme [cytoplasm]. D-tagatose uptake via diffusion (rev) (iso13), encoded by HXT2. MetaNetX MNXR104707.
- D-tagatose [extracellular] -> D-tagatose [cytoplasm] + flux forward coupling for R_TAGAT_Dt [cytoplasm] + fwd efficiency TAGAT_Dt_iso14_enzyme [cytoplasm]. D-tagatose uptake via diffusion (iso14), encoded by HXT17. MetaNetX MNXR104707.
- D-tagatose [cytoplasm] -> D-tagatose [extracellular] + flux reverse coupling for R_TAGAT_Dt [cytoplasm] + rev efficiency TAGAT_Dt_iso14_enzyme [cytoplasm]. D-tagatose uptake via diffusion (rev) (iso14), encoded by HXT17. MetaNetX MNXR104707.
- D-tagatose [extracellular] -> D-tagatose [cytoplasm] + flux forward coupling for R_TAGAT_Dt [cytoplasm] + fwd efficiency TAGAT_Dt_iso15_enzyme [cytoplasm]. D-tagatose uptake via diffusion (iso15), encoded by HXT11. MetaNetX MNXR104707.
- D-tagatose [cytoplasm] -> D-tagatose [extracellular] + flux reverse coupling for R_TAGAT_Dt [cytoplasm] + rev efficiency TAGAT_Dt_iso15_enzyme [cytoplasm]. D-tagatose uptake via diffusion (rev) (iso15), encoded by HXT11. MetaNetX MNXR104707.
- xylitol [extracellular] -> xylitol [cytoplasm] + flux forward coupling for R_XYLTt [cytoplasm] + fwd efficiency XYLTt_iso1_enzyme [cytoplasm]. xylitol transport (iso1), encoded by HXT15. MetaNetX MNXR105264.
- xylitol [cytoplasm] -> xylitol [extracellular] + flux reverse coupling for R_XYLTt [cytoplasm] + rev efficiency XYLTt_iso1_enzyme [cytoplasm]. xylitol transport (rev) (iso1), encoded by HXT15. MetaNetX MNXR105264.
- xylitol [extracellular] -> xylitol [cytoplasm] + flux forward coupling for R_XYLTt [cytoplasm] + fwd efficiency XYLTt_iso2_enzyme [cytoplasm]. xylitol transport (iso2), encoded by FPS1. MetaNetX MNXR105264.
- xylitol [cytoplasm] -> xylitol [extracellular] + flux reverse coupling for R_XYLTt [cytoplasm] + rev efficiency XYLTt_iso2_enzyme [cytoplasm]. xylitol transport (rev) (iso2), encoded by FPS1. MetaNetX MNXR105264.